Model Exported from COBRA Toolbox (emilpaulitz/PCM): galactolipid synthesis, eukaryotic pathway
Organism: an organism or community that the file does not name
16 reactions and 3 genes.

1. monogalactosyldiacylglycerol synthase (MGDGS_h3), EC 2.4.1.46
   UDP-alpha-D-galactose [chloroplast] + [GL0201] DG(16:0/18:2(9Z,12Z)), eukaryotic [chloroplastMembrane] → Uridine diphosphate [chloroplast] + H+, proton [chloroplast] + [GL0501] MGDG(16:0/18:2(9Z,12Z)), eukaryotic [chloroplastMembrane]

2. omega-6 fatty acid desaturase, chloroplastic (FAD6_h12), EC 1.14.19.23
   O2, oxygen [chloroplast] + 2 H+, proton [chloroplast] + 2 Reduced ferredoxin [chloroplast] + [GL0501] MGDG(18:1(9Z)/18:2(9Z,12Z)) [chloroplastMembrane] → 2 H2O, water [chloroplast] + 2 Oxidized ferredoxin [chloroplast] + [GL0501] MGDG(18:2(9Z,12Z)/18:2(9Z,12Z)) [chloroplastMembrane]
   Genes: ATSus_1_4G38200

3. sn-2 acyl-lipid omega-3 desaturase, chloroplastic (FAD7_8_h12_EXP_1), EC 1.14.19.35
   O2, oxygen [chloroplast] + 2 H+, proton [chloroplast] + 2 Reduced ferredoxin [chloroplast] + [GL0501] MGDG(18:2(9Z,12Z)/18:2(9Z,12Z)) [chloroplastMembrane] → 2 H2O, water [chloroplast] + 2 Oxidized ferredoxin [chloroplast] + [GL0501] MGDG(18:2(9Z,12Z)_18:3(9Z,12Z,15Z)) [chloroplastMembrane]
   Genes: ATSus_1_3G20060

4. sn-2 acyl-lipid omega-3 desaturase, chloroplastic (FAD7_8_h13_EXP_1), EC 1.14.19.35
   O2, oxygen [chloroplast] + 2 H+, proton [chloroplast] + 2 Reduced ferredoxin [chloroplast] + [GL0501] MGDG(18:2(9Z,12Z)_18:3(9Z,12Z,15Z)) [chloroplastMembrane] → 2 H2O, water [chloroplast] + 2 Oxidized ferredoxin [chloroplast] + [GL0501] MGDG(18:3(9Z,12Z,15Z)/18:3(9Z,12Z,15Z)) [chloroplastMembrane]
   Genes: ATSus_1_3G20060

5. sn-2 acyl-lipid omega-3 desaturase, chloroplastic (FAD7_8_h13_EXP_2), EC 1.14.19.35
   O2, oxygen [chloroplast] + 2 H+, proton [chloroplast] + 2 Reduced ferredoxin [chloroplast] + [GL0501] MGDG(18:2(9Z,12Z)_18:3(9Z,12Z,15Z)) [chloroplastMembrane] → 2 H2O, water [chloroplast] + 2 Oxidized ferredoxin [chloroplast] + [GL0501] MGDG(18:3(9Z,12Z,15Z)/18:3(9Z,12Z,15Z)) [chloroplastMembrane]
   Genes: ATSus_1_5G14330

6. sn-2 acyl-lipid omega-3 desaturase, chloroplastic (FAD7_8_h12_EXP_2), EC 1.14.19.35
   O2, oxygen [chloroplast] + 2 H+, proton [chloroplast] + 2 Reduced ferredoxin [chloroplast] + [GL0501] MGDG(18:2(9Z,12Z)/18:2(9Z,12Z)) [chloroplastMembrane] → 2 H2O, water [chloroplast] + 2 Oxidized ferredoxin [chloroplast] + [GL0501] MGDG(18:2(9Z,12Z)_18:3(9Z,12Z,15Z)) [chloroplastMembrane]
   Genes: ATSus_1_5G14330

7. omega-6 fatty acid desaturase, chloroplastic (FAD6_h13), EC 1.14.19.23
   O2, oxygen [chloroplast] + 2 H+, proton [chloroplast] + 2 Reduced ferredoxin [chloroplast] + [GL0501] DGDG(18:1(9Z)_18:2(9Z,12Z)) [chloroplastMembrane] → 2 H2O, water [chloroplast] + 2 Oxidized ferredoxin [chloroplast] + [GL0501] DGDG(18:2(9Z,12Z)/18:2(9Z,12Z)) [chloroplastMembrane]
   Genes: ATSus_1_4G38200

8. sn-2 acyl-lipid omega-3 desaturase, chloroplastic (FAD7_8_h15_EXP_1), EC 1.14.19.35
   O2, oxygen [chloroplast] + 2 H+, proton [chloroplast] + 2 Reduced ferredoxin [chloroplast] + [GL0501] DGDG(18:2(9Z,12Z)/18:2(9Z,12Z)) [chloroplastMembrane] → 2 H2O, water [chloroplast] + 2 Oxidized ferredoxin [chloroplast] + [GL0501] DGDG(18:2(9Z,12Z)_18:3(9Z,12Z,15Z)) [chloroplastMembrane]
   Genes: ATSus_1_3G20060

9. sn-2 acyl-lipid omega-3 desaturase, chloroplastic (FAD7_8_h16_EXP_1), EC 1.14.19.35
   O2, oxygen [chloroplast] + 2 H+, proton [chloroplast] + 2 Reduced ferredoxin [chloroplast] + [GL0501] DGDG(18:2(9Z,12Z)_18:3(9Z,12Z,15Z)) [chloroplastMembrane] → 2 H2O, water [chloroplast] + 2 Oxidized ferredoxin [chloroplast] + [GL0501] DGDG(18:3(9Z,12Z,15Z)/18:3(9Z,12Z,15Z)) [chloroplastMembrane]
   Genes: ATSus_1_3G20060

10. sn-2 acyl-lipid omega-3 desaturase, chloroplastic (FAD7_8_h16_EXP_2), EC 1.14.19.35
   O2, oxygen [chloroplast] + 2 H+, proton [chloroplast] + 2 Reduced ferredoxin [chloroplast] + [GL0501] DGDG(18:2(9Z,12Z)_18:3(9Z,12Z,15Z)) [chloroplastMembrane] → 2 H2O, water [chloroplast] + 2 Oxidized ferredoxin [chloroplast] + [GL0501] DGDG(18:3(9Z,12Z,15Z)/18:3(9Z,12Z,15Z)) [chloroplastMembrane]
   Genes: ATSus_1_5G14330

11. sn-2 acyl-lipid omega-3 desaturase, chloroplastic (FAD7_8_h15_EXP_2), EC 1.14.19.35
   O2, oxygen [chloroplast] + 2 H+, proton [chloroplast] + 2 Reduced ferredoxin [chloroplast] + [GL0501] DGDG(18:2(9Z,12Z)/18:2(9Z,12Z)) [chloroplastMembrane] → 2 H2O, water [chloroplast] + 2 Oxidized ferredoxin [chloroplast] + [GL0501] DGDG(18:2(9Z,12Z)_18:3(9Z,12Z,15Z)) [chloroplastMembrane]
   Genes: ATSus_1_5G14330

12. sn-2 acyl-lipid omega-3 desaturase, chloroplastic (FAD7_8_h11_EXP_1), EC 1.14.19.35
   O2, oxygen [chloroplast] + 2 H+, proton [chloroplast] + 2 Reduced ferredoxin [chloroplast] + [GL0501] MGDG(16:0/18:2(9Z,12Z)), eukaryotic [chloroplastMembrane] → 2 H2O, water [chloroplast] + 2 Oxidized ferredoxin [chloroplast] + [GL0501] MGDG(16:0/18:3(9Z,12Z,15Z)), eukaryotic [chloroplastMembrane]
   Genes: ATSus_1_3G20060

13. sn-2 acyl-lipid omega-3 desaturase, chloroplastic (FAD7_8_h11_EXP_2), EC 1.14.19.35
   O2, oxygen [chloroplast] + 2 H+, proton [chloroplast] + 2 Reduced ferredoxin [chloroplast] + [GL0501] MGDG(16:0/18:2(9Z,12Z)), eukaryotic [chloroplastMembrane] → 2 H2O, water [chloroplast] + 2 Oxidized ferredoxin [chloroplast] + [GL0501] MGDG(16:0/18:3(9Z,12Z,15Z)), eukaryotic [chloroplastMembrane]
   Genes: ATSus_1_5G14330

14. sn-2 acyl-lipid omega-3 desaturase, chloroplastic (FAD7_8_h14_EXP_1), EC 1.14.19.35
   O2, oxygen [chloroplast] + 2 H+, proton [chloroplast] + 2 Reduced ferredoxin [chloroplast] + [GL0501] DGDG(16:0/18:2(9Z,12Z)), eukaryotic [chloroplastMembrane] → 2 H2O, water [chloroplast] + 2 Oxidized ferredoxin [chloroplast] + [GL0501] DGDG(16:0/18:3(9Z,12Z,15Z)), eukaryotic [chloroplastMembrane]
   Genes: ATSus_1_3G20060

15. sn-2 acyl-lipid omega-3 desaturase, chloroplastic (FAD7_8_h14_EXP_2), EC 1.14.19.35
   O2, oxygen [chloroplast] + 2 H+, proton [chloroplast] + 2 Reduced ferredoxin [chloroplast] + [GL0501] DGDG(16:0/18:2(9Z,12Z)), eukaryotic [chloroplastMembrane] → 2 H2O, water [chloroplast] + 2 Oxidized ferredoxin [chloroplast] + [GL0501] DGDG(16:0/18:3(9Z,12Z,15Z)), eukaryotic [chloroplastMembrane]
   Genes: ATSus_1_5G14330

16. monogalactosyldiacylglycerol synthase (MGDGS_h5), EC 2.4.1.46
   UDP-alpha-D-galactose [chloroplast] + [GL0201] DG(18:1(9Z)_18:2(9Z,12Z)) [chloroplastMembrane] → Uridine diphosphate [chloroplast] + H+, proton [chloroplast] + [GL0501] MGDG(18:1(9Z)/18:2(9Z,12Z)) [chloroplastMembrane]

Genes: ATSus_1_4G38200, ATSus_1_3G20060, ATSus_1_5G14330